One subsystem of Path2Models BMID000000140239, a genome-scale metabolic model of Pseudomonas fluorescens (strain Pf-5 / ATCC BAA-477): 27 reactions and 26 genes.
The model assigns no subsystems; reactions are grouped by the KEGG pathway of their KEGG reaction, so a group may be only a fragment of its pathway. Arrows are two-way because the pipeline did not curate directions.

- H(+) + NADH(2-) + folate <=> dihydrofolate(2-) + NAD(+) in the intracellular. dihydrofolate:NAD+ oxidoreductase (EC 1.5.1.3), encoded by PFL_5883. KEGG R02235.
- H(+) + NADH(2-) + dihydrofolate(2-) <=> (6S)-5,6,7,8-tetrahydrofolate + NAD(+) in the intracellular. 5,6,7,8-tetrahydrofolate:NAD+ oxidoreductase (EC 1.5.1.3), encoded by PFL_0950 or PFL_5883. KEGG R00936.
- 2 H(+) + 2 NADH(2-) + folate <=> (6S)-5,6,7,8-tetrahydrofolate + 2 NAD(+) in the intracellular. 5,6,7,8-tetrahydrofolate:NAD+ oxidoreductase (EC 1.5.1.3), encoded by PFL_5883. KEGG R00937.
- H(+) + dihydrofolate(2-) + NADPH <=> NADP(+) + (6S)-5,6,7,8-tetrahydrofolate in the intracellular. 5,6,7,8-tetrahydrofolate:NADP+ oxidoreductase (EC 1.5.1.3), encoded by PFL_0950 or PFL_5883. KEGG R00939.
- H(+) + NADPH + folate <=> dihydrofolate(2-) + NADP(+) in the intracellular. dihydrofolate:NADP+ oxidoreductase (EC 1.5.1.3), encoded by PFL_5883. KEGG R02236.
- H(+) + dihydrofolate(2-) + ADP + phosphate <=> ATP + L-glutamate + 7,8-dihydropteroate in the intracellular. 7,8-dihydropteroate:L-glutamate ligase (ADP-forming) (EC 6.3.2.12, 6.3.2.17), encoded by PFL_2074. KEGG R02237.
- 2-Amino-4-hydroxy-6-hydroxymethyl-7,8-dihydropteridine diphosphate + 4-aminobenzoate <=> diphosphate(3-) + 7,8-dihydropteroate in the intracellular. 2-amino-4-hydroxy-6-hydroxymethyl-7,8-dihydropteridine-diphosphate:4-aminobenzoate 2-amino-4-hydroxydihydropteridine-6-methenyltransferase (EC 2.5.1.15), encoded by PFL_0837. KEGG R03067.
- H2O + 7,8-dihydropteroate <=> 4-aminobenzoate + 2-amino-6-(hydroxymethyl)-7,8-dihydropteridin-4-ol in the intracellular. 2-amino-4-hydroxy-6-hydroxymethyl-7,8-dihydropteridine:4-aminobenzoate 2-amino-4-hydroxydihydropteridine-6-methenyltransferase (EC 2.5.1.15), encoded by PFL_0837. KEGG R03066.
- H(+) + 2-Amino-4-hydroxy-6-hydroxymethyl-7,8-dihydropteridine diphosphate + AMP <=> ATP + 2-amino-6-(hydroxymethyl)-7,8-dihydropteridin-4-ol in the intracellular. ATP:2-amino-4-hydroxy-6-hydroxymethyl-7,8-dihydropteridine 6'-pyrophosphotransferase (EC 2.7.6.3), encoded by PFL_5276 or PFL_5657. KEGG R03503.
- 7,8-dihydroneopterin <=> glycolaldehyde + 2-amino-6-(hydroxymethyl)-7,8-dihydropteridin-4-ol in the intracellular. 2-amino-4-hydroxy-6-(D-erythro-1,2,3-trihydroxypropyl)-7,8-dihydropteridine glycolaldehyde-lyase (EC 4.1.2.25), encoded by PFL_5658. KEGG R03504.
- H(+) + pyruvate + 4-aminobenzoate <=> 4-amino-4-deoxychorismate(1-) in the intracellular. 4-amino-4-deoxychorismate pyruvate-lyase (EC 4.1.3.38), encoded by PFL_1799. KEGG R05553.
- chorismate(2-) + L-glutamine zwitterion <=> 4-amino-4-deoxychorismate(1-) + L-glutamate in the intracellular. chorismate:L-glutamine aminotransferase (EC 2.6.1.85), encoded by PFL_1856. KEGG R01716.
- Tetrahydrofolyl-[Glu](n) + ATP + L-glutamate <=> Tetrahydrofolyl-[Glu](n) + ADP + phosphate in the intracellular. Tetrahydrofolyl-[Glu](n):L-glutamate gamma-ligase (ADP-forming) (EC 6.3.2.17), encoded by PFL_2074. KEGG R04241.
- ATP + (6S)-5,6,7,8-tetrahydrofolate + L-glutamate <=> a tetrahydrofolate-glutamate + ADP + phosphate in the intracellular. Tetrahydrofolate:L-glutamate gamma-ligase (ADP-forming) (EC 6.3.2.17), encoded by PFL_2074. KEGG R00942.
- H2O + GTP <=> diphosphate(3-) + cyclic pyranopterin monophosphate hydrate in the intracellular. GTP 8,9-lyase (cyclic pyranopterin monophosphate-forming) (EC 4.1.99.18), encoded by PFL_1038 or PFL_1805 or PFL_3727 or PFL_3729. KEGG R09394.
- cyclic pyranopterin monophosphate hydrate + 2 a sulfur acceptor <=> Molybdopterin in the intracellular. R09395, encoded by PFL_1039 or PFL_1040 or PFL_3725 or PFL_3726. KEGG R09395.
- 2 H(+) + 2 NADPH + folate <=> 2 NADP(+) + (6S)-5,6,7,8-tetrahydrofolate in the intracellular. 5,6,7,8-tetrahydrofolate:NADP+ oxidoreductase (EC 1.5.1.3), encoded by PFL_5883. KEGG R00940.
- 3 H(+) + 7-cyano-7-deazaguanine + 2 NADPH <=> 7-ammoniomethyl-7-deazaguanine + 2 NADP(+) in the intracellular. 7-aminomethyl-7-carbaguanine:NADP+ oxidoreductase (EC 1.7.1.13), encoded by PFL_1967. KEGG R07605.
- H(+) + H2O + GTP <=> Formamidopyrimidine nucleoside triphosphate in the intracellular. GTP 8,9-hydrolase (EC 3.5.4.16), encoded by PFL_0949 or PFL_2258 or PFL_4355. KEGG R00428.
- H2O + Formamidopyrimidine nucleoside triphosphate <=> 2 H(+) + formate + triaminopyrimidine triphosphate in the intracellular. formamidopyrimidine nucleoside triphosphate amidohydrolase (EC 3.5.4.16), encoded by PFL_0949 or PFL_2258 or PFL_4355. KEGG R05046.
- H(+) + triaminopyrimidine triphosphate <=> 2,5-Diamino-6-(5'-triphosphoryl-3',4'-trihydroxy-2'-oxopentyl)- amino-4-oxopyrimidine in the intracellular. 2,5-Diaminopyrimidine nucleoside triphosphate mutase (EC 3.5.4.16), encoded by PFL_0949 or PFL_2258 or PFL_4355. KEGG R05048.
- H(+) + H2O + 7,8-dihydroneopterin 3'-triphosphate(4-) <=> 2,5-Diamino-6-(5'-triphosphoryl-3',4'-trihydroxy-2'-oxopentyl)- amino-4-oxopyrimidine in the intracellular. 2-Amino-4-hydroxy-6-(erythro-1,2,3-trihydroxypropyl) dihydropteridine triphosphate hydrolase (EC 3.5.4.16), encoded by PFL_0949 or PFL_2258 or PFL_4355. KEGG R04639.
- H(+) + H2O + 7-cyano-7-deazaguanine + ADP + phosphate <=> NH4(+) + ATP + 7-carboxy-7-deazaguanine in the intracellular. 7-carboxy-7-carbaguanine:ammonia ligase (ADP-forming) (EC 6.3.4.20), encoded by PFL_4754 or PFL_5031. KEGG R09978.
- H(+) + 6-carboxy-5,6,7,8-tetrahydropterin <=> NH4(+) + 7-carboxy-7-deazaguanine in the intracellular. 6-carboxy-5,6,7,8-tetrahydropterin ammonia-lyase (EC 4.3.99.3), encoded by PFL_4755. KEGG R10002.
- 3 H2O + 7,8-dihydroneopterin 3'-triphosphate(4-) <=> 2 H(+) + 3 phosphate + 7,8-dihydroneopterin in the intracellular. 2-Amino-4-hydroxy-6-(erythro-1,2,3-trihydroxypropyl) dihydropteridine triphosphate phosphohydrolase (alkaline optimum) (EC 3.1.3.1), encoded by PFL_0862. KEGG R04620.
- H(+) + triphosphate(4-) + 6-pyruvoyl-5,6,7,8-tetrahydropterin <=> H(+) + 7,8-dihydroneopterin 3'-triphosphate(4-) in the intracellular. 2-amino-4-hydroxy-6-(erythro-1,2,3-trihydroxypropyl) dihydropteridine triphosphate lyase (EC 4.2.3.12), encoded by PFL_4019. KEGG R04286.
- H(+) + H2O + 7,8-dihydroneopterin 3'-triphosphate(4-) <=> 2 H(+) + 6-carboxy-5,6,7,8-tetrahydropterin + triphosphate(4-) + acetaldehyde in the intracellular. 7,8-dihydroneopterin 3'-triphosphate acetaldehyde-lyase (6-carboxy-5,6,7,8-tetrahydropterin and triphosphate-forming) (EC 4.1.2.50), encoded by PFL_4019. KEGG R09959.

Genes: PFL_0950, PFL_5883, PFL_1856, PFL_1799, PFL_2074, PFL_0837, PFL_5276, PFL_5657, PFL_5658, PFL_0949, PFL_2258, PFL_4355, PFL_0862, PFL_4019, PFL_1038, PFL_1805, PFL_3727, PFL_3729, PFL_1039, PFL_1040, PFL_3725, PFL_3726, PFL_4755, PFL_4754, PFL_5031, PFL_1967

Subsystem: Folate biosynthesis